tRNA charging in an organism or community that the file does not name
Subsystem of Ca. Dehalobacter alkaniphilus DAD (LMSE/Dehalobacter_modelling), a genome-scale metabolic model of an organism or community that the file does not name. It holds 20 reactions.
The model file names no subsystems; reactions are grouped by the subsystem or pathway that their identifiers have in BiGG, VMH, KEGG or MetaCyc, so a group may be only a fragment of its pathway.

1. ARGININE--TRNA-LIGASE-RXN.d (ARGTRS), EC 6.1.1.19
   L-Arginine + ATP + ARG-tRNAs => AMP + Charged-ARG-tRNAs + PPi  (cytosol)

2. HISTIDINE--TRNA-LIGASE-RXN.d (HISTRS), EC 6.1.1.21
   ATP + L-Histidine + HIS-tRNAs => AMP + Charged-HIS-tRNAs + PPi  (cytosol)

3. LYSINE--TRNA-LIGASE-RXN.d (LYSTRS), EC 6.1.1.6
   ATP + L-Lysine + LYS-tRNAs => AMP + Charged-LYS-tRNAs + PPi  (cytosol)

4. L-Aspartate:tRNA(Asp) ligase (AMP-forming) (ASPTRS), EC 6.1.1.12, 6.1.1.23
   L-Aspartate + ATP + ASP-tRNAs uncharged => AMP + ASP-tRNAs charged + PPi  (cytosol)
   KEGG R05577; MetaNetX MNXR96101

5. SERINE--TRNA-LIGASE-RXN.d (SERTRS), EC 6.1.1.11
   ATP + L-Serine + SER-tRNAs => AMP + Charged-SER-tRNAs + PPi  (cytosol)

6. THREONINE--TRNA-LIGASE-RXN.c (THRTRS), EC 6.1.1.3
   ATP + L-Threonine + THR-tRNAs => AMP + Charged-THR-tRNAs + PPi  (cytosol)

7. ASPARAGINE--TRNA-LIGASE-RXN.d (ASNTRS), EC 6.1.1.22
   L-Asparagine + ATP + ASN-tRNAs => AMP + Charged-ASN-tRNAs + PPi  (cytosol)

8. GLUTAMINE--TRNA-LIGASE-RXN.c (GLNTRS), EC 6.1.1.18
   ATP + L-Glutamine + GLN-tRNAs => AMP + Charged-GLN-tRNAs + PPi  (cytosol)

9. CYSTEINE--TRNA-LIGASE-RXN.n (CYSTRS), EC 6.1.1.15, 6.1.1.16
   ATP + L-Cysteine + CYS-tRNAs => AMP + Charged-CYS-tRNAs + PPi  (cytosol)

10. GLYCINE--TRNA-LIGASE-RXN.e (GLYTRS), EC 6.1.1.14
   ATP + Glycine + GLY-tRNAs => AMP + Charged-GLY-tRNAs + PPi  (cytosol)

11. PROLINE--TRNA-LIGASE-RXN.d (PROTRS), EC 6.1.1.15
   ATP + L-Proline + PRO-tRNAs => AMP + Charged-PRO-tRNAs + PPi  (cytosol)

12. ALANINE--TRNA-LIGASE-RXN.d (ALATRS), EC 6.1.1.7
   L-Alanine + ATP + ALA-tRNAs => AMP + Charged-ALA-tRNAs + PPi  (cytosol)

13. VALINE--TRNA-LIGASE-RXN.c (VALTRS), EC 6.1.1.9
   ATP + VAL-tRNAs + L-Valine => AMP + Charged-VAL-tRNAs + PPi  (cytosol)

14. ISOLEUCINE--TRNA-LIGASE-RXN.d (ILETRS), EC 6.1.1.5
   ATP + L-Isoleucine + ILE-tRNAs => AMP + Charged-ILE-tRNAs + PPi  (cytosol)

15. LEUCINE--TRNA-LIGASE-RXN.d (LEUTRS), EC 6.1.1.4
   ATP + L-Leucine + LEU-tRNAs => AMP + Charged-LEU-tRNAs + PPi  (cytosol)

16. METHIONINE--TRNA-LIGASE-RXN.c (METTRS), EC 6.1.1.10
   ATP + L-Methionine + MET-tRNAs => AMP + Charged-MET-tRNAs + PPi  (cytosol)

17. 10-Formyltetrahydrofolate:L-methionyl-tRNA N-formyltransferase (FMETTRS), EC 2.1.2.9
   10-Formyltetrahydrofolate + Charged-MET-tRNAs => N-Formylmethionyl-tRNA + Tetrahydrofolate  (cytosol)
   KEGG R03940; MetaNetX MNXR99604

18. PHENYLALANINE--TRNA-LIGASE-RXN.d (PHETRS), EC 6.1.1.20
   ATP + L-Phenylalanine + PHE-tRNAs => AMP + Charged-PHE-tRNAs + PPi  (cytosol)

19. TYROSINE--TRNA-LIGASE-RXN.d (TYRTRS), EC 6.1.1.1
   ATP + TYR-tRNAs + L-Tyrosine => AMP + Charged-TYR-tRNAs + PPi  (cytosol)

20. TRYPTOPHAN--TRNA-LIGASE-RXN.d (TRPTRS), EC 6.1.1.2
   ATP + TRP-tRNAs + L-Tryptophan => AMP + Charged-TRP-tRNAs + PPi  (cytosol)